Organism: Saccharomyces cerevisiae S288C
Source: YMDB

## Metabolites
Coenzyme A; CDP; Palmitic acid; Glycerol 3-phosphate; Cytidine triphosphate; Glycerol; cerotic acid; hydron; water; phosphate; PA(16:0/16:1(9Z)); DG(14:0/24:0/0:0); LPA(14:0/0:0); MG(18:0/0:0/0:0); PA(14:0/18:0); TG(14:0/18:0/24:0)

Pathway: Triacylglycerol metabolism TG(14:0/18:0/24:0) (PW007873)